Pathway: Metabolic pathways - Streptomyces halobius (part 3 of 7)
KEGG pathway shau01100
Organism: Streptomyces halobius (Prokaryotes > Bacteria > Actinomycetota > Streptomyces)
Derived from the reference map by orthology, which does not show that the pathway is active here.
Only part of this genome's gene assignments is listed here.

## Reductive citrate cycle (Arnon-Buchanan cycle) (module M00173, partly present)
(8) Succinyl-CoA <=> 2-Oxoglutarate. Reaction R01197 (K9S39_24850, K9S39_24845), as in the alternative to steps 4-5 of module M00009.
(9) 2-Oxoglutarate <=> Isocitrate. Reaction R00267 (K9S39_11875, K9S39_18065), as in step 3 of module M00009.
(10) Isocitrate <=> cis-Aconitate. Reaction R01900 (K9S39_02255, acnA), as in step 2 of module M00009.
(11) cis-Aconitate <=> Citrate. Reaction R01325 (K9S39_02255, acnA), as in step 2 of module M00009.
(12) Citrate <=> (3S)-Citryl-CoA. Reaction R01322.
(13) (3S)-Citryl-CoA <=> Oxaloacetate + Acetyl-CoA. Reaction R00354.

## Type II polyketide backbone biosynthesis, acyl-CoA + malonyl-CoA => polyketide (module M00778, partly present)
(1) Malonyl-CoA <=> 3,5,7,9,11,13,15-Heptaoxo-hexadecanoyl-[acp]. 8 Malonyl-CoA + Acyl-carrier protein <=> 3,5,7,9,11,13,15-Heptaoxo-hexadecanoyl-[acp] + 8 CO2 + 8 CoA (R09258, EC 2.3.1.-). Catalysed by minimal PKS ketosynthase (KS/KS alpha): K9S39_40675; minimal PKS chain-length factor (CLF/KS beta): K9S39_40680; minimal PKS acyl carrier protein: K9S39_40605.
(2) 3,5,7,9,11,13,15-Heptaoxo-hexadecanoyl-[acp] <=> 7,9,12-Octaketide intermediate 1 (R09259). Catalysed by minimal PKS ketosynthase (KS/KS alpha): K9S39_40675; minimal PKS chain-length factor (CLF/KS beta): K9S39_40680; minimal PKS acyl carrier protein: K9S39_40605.
(3) 7,9,12-Octaketide intermediate 1 <=> 7,9,12-Octaketide intermediate 2. 7,9,12-Octaketide intermediate 1 + NADPH + H+ <=> 7,9,12-Octaketide intermediate 2 + NADP+ (R09262, EC 1.1.1.-). Catalysed by ketoreductase: K9S39_40685.
(4) 7,9,12-Octaketide intermediate 2 <=> 7,9,12-Octaketide intermediate 3. Reaction R09265.
(5) 7,9,12-Octaketide intermediate 3 <=> Octaketide bicyclic intermediate. Reaction R09305.
(6) From the substrate of step 1: Malonamoyl-[acyl-carrier protein] + Malonyl-CoA <=> 18-Carbamoyl-3,5,7,9,11,13,15,17-octaoxooctadecanoyl-[acp]. Malonamoyl-[acyl-carrier protein] + 8 Malonyl-CoA <=> 18-Carbamoyl-3,5,7,9,11,13,15,17-octaoxooctadecanoyl-[acp] + 8 CO2 + 8 CoA (R11516, EC 2.3.1.260). Catalysed by minimal PKS ketosynthase (KS/KS alpha): K9S39_40675; minimal PKS chain-length factor (CLF/KS beta): K9S39_40680; minimal PKS acyl carrier protein: K9S39_40605.
(7) 18-Carbamoyl-3,5,7,9,11,13,15,17-octaoxooctadecanoyl-[acp] <=> C-9 Reduced nonaketamide. 18-Carbamoyl-3,5,7,9,11,13,15,17-octaoxooctadecanoyl-[acp] + NADPH + H+ <=> C-9 Reduced nonaketamide + NADP+ (R06642, EC 1.1.1.-). Catalysed by ketoreductase: K9S39_40685.
(8) C-9 Reduced nonaketamide <=> Nonaketamide monocyclic intermediate. Reaction R09187.
(9) Nonaketamide monocyclic intermediate <=> Nonaketamide tricyclic intermediate (R09188). Catalysed by cyclase: K9S39_40590.
(10) From the substrate of step 6: Malonyl-CoA <=> 3,5,7,9,11,13,15,17,19-Nonaoxo-eicosanoyl-[acp]. 10 Malonyl-CoA + Acyl-carrier protein <=> 3,5,7,9,11,13,15,17,19-Nonaoxo-eicosanoyl-[acp] + 10 CO2 + 10 CoA (R06643, EC 2.3.1.235, 2.3.1.-). Catalysed by minimal PKS ketosynthase (KS/KS alpha): K9S39_40675; minimal PKS chain-length factor (CLF/KS beta): K9S39_40680; minimal PKS acyl carrier protein: K9S39_40605.
(11) 3,5,7,9,11,13,15,17,19-Nonaoxo-eicosanoyl-[acp] <=> 7,9,12-Decaketide intermediate 1. Reaction R09260.
(12) 7,9,12-Decaketide intermediate 1 <=> 7,9,12-Decaketide intermediate 2. 7,9,12-Decaketide intermediate 1 + NADPH + H+ <=> 7,9,12-Decaketide intermediate 2 + NADP+ (R09263, EC 1.1.1.-). Catalysed by ketoreductase: K9S39_40685.
(13) 7,9,12-Decaketide intermediate 2 <=> 7,9,12-Decaketide intermediate 3. Reaction R09266.
(14) 7,9,12-Decaketide intermediate 3 <=> Deoxynogalonate (R09325). Catalysed by cyclase: K9S39_40590.
(15) From the product of step 10: 3,5,7,9,11,13,15,17,19-Nonaoxo-eicosanoyl-[acp] <=> 7,12-Decaketide intermediate 1. Reaction R09268.
(16) 7,12-Decaketide intermediate 1 <=> Decaketide tricyclic intermediate (R09350). Catalysed by cyclase: K9S39_40590.
(17) From the product of step 10: 3,5,7,9,11,13,15,17,19-Nonaoxo-eicosanoyl-[acp] <=> 9,14-Decaketide intermediate 1. Reaction R09269.

## Tetrahydrofolate biosynthesis, GTP => THF (module M00126, partly present)
(1) GTP <=> Formamidopyrimidine nucleoside triphosphate. GTP + H2O <=> Formamidopyrimidine nucleoside triphosphate (R00428, EC 3.5.4.16). Catalysed by GTP cyclohydrolase IA: folE (K9S39_20540), K9S39_30590.
(2) Formamidopyrimidine nucleoside triphosphate <=> 2,5-Diaminopyrimidine nucleoside triphosphate. Formamidopyrimidine nucleoside triphosphate + H2O <=> 2,5-Diaminopyrimidine nucleoside triphosphate + Formate (R05046, EC 3.5.4.16). Catalysed by GTP cyclohydrolase IA: folE, K9S39_30590.
(3) 2,5-Diaminopyrimidine nucleoside triphosphate <=> 2,5-Diamino-6-(5'-triphosphoryl-3',4'-trihydroxy-2'-oxopentyl)-amino-4-oxopyrimidine (R05048, EC 3.5.4.16). Catalysed by GTP cyclohydrolase IA: folE, K9S39_30590.
(4) 2,5-Diamino-6-(5'-triphosphoryl-3',4'-trihydroxy-2'-oxopentyl)-amino-4-oxopyrimidine <=> 7,8-Dihydroneopterin 3'-triphosphate. 7,8-Dihydroneopterin 3'-triphosphate + H2O <=> 2,5-Diamino-6-(5'-triphosphoryl-3',4'-trihydroxy-2'-oxopentyl)-amino-4-oxopyrimidine (R04639, EC 3.5.4.16). Catalysed by GTP cyclohydrolase IA: folE, K9S39_30590.
(5) 7,8-Dihydroneopterin 3'-triphosphate <=> Dihydroneopterin phosphate. Reaction R04638.
(6) Dihydroneopterin phosphate <=> 7,8-Dihydroneopterin. Reaction R04621.
  Alternative to steps 5-6: 7,8-Dihydroneopterin 3'-triphosphate <=> 7,8-Dihydroneopterin. 7,8-Dihydroneopterin 3'-triphosphate + 3 H2O <=> 7,8-Dihydroneopterin + 3 Orthophosphate (R04620, EC 3.1.3.1). Catalysed by alkaline phosphatase D: K9S39_31625, K9S39_32740.
(7) 7,8-Dihydroneopterin <=> 6-(Hydroxymethyl)-7,8-dihydropterin. 7,8-Dihydroneopterin <=> Glycolaldehyde + 6-(Hydroxymethyl)-7,8-dihydropterin (R03504, EC 4.1.2.25). Catalysed by 7,8-dihydroneopterin aldolase/epimerase/oxygenase: folB (K9S39_20520).
(8) 6-(Hydroxymethyl)-7,8-dihydropterin <=> 6-Hydroxymethyl-7,8-dihydropterin diphosphate. ATP + 6-(Hydroxymethyl)-7,8-dihydropterin <=> AMP + 6-Hydroxymethyl-7,8-dihydropterin diphosphate (R03503, EC 2.7.6.3). Catalysed by 2-amino-4-hydroxy-6-hydroxymethyldihydropteridine diphosphokinase: folK (K9S39_20515).
(9) From the product of step 7: 6-(Hydroxymethyl)-7,8-dihydropterin <=> Dihydropteroate. 6-(Hydroxymethyl)-7,8-dihydropterin + 4-Aminobenzoate <=> Dihydropteroate + H2O (R03066, EC 2.5.1.15). Catalysed by dihydropteroate synthase: folP (K9S39_20530).
(10) From the product of step 8: 6-Hydroxymethyl-7,8-dihydropterin diphosphate <=> Dihydropteroate. 6-Hydroxymethyl-7,8-dihydropterin diphosphate + 4-Aminobenzoate <=> Diphosphate + Dihydropteroate (R03067, EC 2.5.1.15). Catalysed by dihydropteroate synthase: folP.
(11) Dihydropteroate <=> Dihydrofolate. Reaction R02237.
(12) Dihydrofolate <=> Tetrahydrofolate. Reaction R00936 or R00939.

## Methionine biosynthesis, aspartate => homoserine => methionine (module M00017, partly present)
(1) L-Aspartate <=> 4-Phospho-L-aspartate. Reaction R00480 (K9S39_21515), as in step 1 of module M00016.
(2) 4-Phospho-L-aspartate <=> L-Aspartate 4-semialdehyde. Reaction R02291 (K9S39_21510, K9S39_29155), as in step 2 of module M00016.
(3) L-Aspartate 4-semialdehyde <=> L-Homoserine. Reaction R01773 (K9S39_15695), as in step 3 of module M00018. Alternatively: Reaction R01775 (K9S39_15695), as in step 3 of module M00018.
(4) L-Homoserine <=> O-Succinyl-L-homoserine. Reaction R01777.
(5) O-Succinyl-L-homoserine <=> L-Cystathionine. O-Succinyl-L-homoserine + L-Cysteine <=> L-Cystathionine + Succinate (R03260, EC 2.5.1.48). Catalysed by cystathionine gamma-synthase: K9S39_16965, K9S39_17420.
(6) From the product of step 3: L-Homoserine <=> O-Phospho-L-homoserine. Reaction R01771 (thrB), as in step 4 of module M00018.
(7) O-Phospho-L-homoserine <=> L-Cystathionine. Reaction R13363.
(8) L-Cystathionine <=> L-Homocysteine. L-Cystathionine + H2O <=> L-Homocysteine + Ammonia + Pyruvate (R01286, EC 4.4.1.13). Catalysed by cysteine-S-conjugate beta-lyase: K9S39_10080.
(9) L-Homocysteine <=> L-Methionine. 5-Methyltetrahydrofolate + L-Homocysteine <=> Tetrahydrofolate + L-Methionine (R00946, EC 2.1.1.13). Catalysed by 5-methyltetrahydrofolate--homocysteine methyltransferase: metH (K9S39_34890). Alternatively: 5-Methyltetrahydropteroyltri-L-glutamate + L-Homocysteine <=> Tetrahydropteroyltri-L-glutamate + L-Methionine (R04405, EC 2.1.1.14). Catalysed by 5-methyltetrahydropteroyltriglutamate--homocysteine methyltransferase: metE (K9S39_11930).

## Lysine degradation, bacteria, L-lysine => glutarate => succinate/acetyl-CoA (module M00957, partly present)
(1) L-Lysine <=> 5-Aminopentanamide. L-Lysine + Oxygen <=> 5-Aminopentanamide + CO2 + H2O (R00449, EC 1.13.12.2). Catalysed by lysine 2-monooxygenase: K9S39_35895.
(2) 5-Aminopentanamide <=> 5-Aminopentanoate. 5-Aminopentanamide + H2O <=> 5-Aminopentanoate + Ammonia (R02273, EC 3.5.1.30). Catalysed by 5-aminopentanamidase: K9S39_35890.
(3) 5-Aminopentanoate <=> 5-Oxopentanoate. 5-Aminopentanoate + 2-Oxoglutarate <=> 5-Oxopentanoate + L-Glutamate (R02274, EC 2.6.1.48). Catalysed by 4-aminobutyrate aminotransferase / (S)-3-amino-2-methylpropionate transaminase / 5-aminovalerate transaminase: gabT (K9S39_14025).
(4) 5-Oxopentanoate <=> Glutarate. 5-Oxopentanoate + NAD+ + H2O <=> Glutarate + NADH + H+ (R02401, EC 1.2.1.20). Catalysed by succinate-semialdehyde dehydrogenase / glutarate-semialdehyde dehydrogenase: K9S39_07550, K9S39_18290.
(5) Glutarate + 2-Oxoglutarate <=> (S)-2-Hydroxyglutarate + Succinate. Reaction R12216.
(6) (S)-2-Hydroxyglutarate <=> 2-Oxoglutarate. (S)-2-Hydroxyglutarate + Quinone <=> 2-Oxoglutarate + Hydroquinone (R12217, EC 1.1.5.13). Catalysed by (S)-2-hydroxyglutarate dehydrogenase: lhgO (K9S39_24330).
(7) From the product of step 4: Glutarate <=> Glutaryl-CoA. Reaction R13035.
(8) Glutaryl-CoA <=> Crotonoyl-CoA. Glutaryl-CoA + Electron-transferring flavoprotein <=> Crotonoyl-CoA + Reduced electron-transferring flavoprotein + CO2 (R02488, EC 1.3.8.6). Catalysed by glutaryl-CoA dehydrogenase: K9S39_00235, K9S39_34295.
(9) Crotonoyl-CoA <=> (S)-3-Hydroxybutanoyl-CoA. Reaction R03026 (K9S39_15235, K9S39_08120), as in step 26 of module M00087.
(10) (S)-3-Hydroxybutanoyl-CoA <=> Acetoacetyl-CoA. Reaction R01975 (K9S39_08120), as in step 27 of module M00087.
(11) Acetoacetyl-CoA <=> Acetyl-CoA. Reaction R00238 (K9S39_08125, K9S39_08230, K9S39_15480, K9S39_27175, K9S39_31380, K9S39_37340, K9S39_12655), as in step 28 of module M00087.

## Leucine degradation, leucine => acetoacetate + acetyl-CoA (module M00036, partly present)
(1) L-Leucine <=> 4-Methyl-2-oxopentanoate. L-Leucine + 2-Oxoglutarate <=> 4-Methyl-2-oxopentanoate + L-Glutamate (R01090, EC 2.6.1.42). Catalysed by branched-chain amino acid aminotransferase: K9S39_14880, K9S39_35475.
(2) 4-Methyl-2-oxopentanoate + Enzyme N6-(lipoyl)lysine => [Dihydrolipoyllysine-residue (2-methylpropanoyl)transferase] S-(3-methylbutanoyl)dihydrolipoyllysine. 4-Methyl-2-oxopentanoate + Thiamin diphosphate <=> 3-Methyl-1-hydroxybutyl-ThPP + CO2 (R07601, EC 1.2.4.4). Catalysed by 2-oxoisovalerate dehydrogenase E1 component subunit alpha: pdhA (K9S39_22910), pdhA (K9S39_22995); 2-oxoisovalerate dehydrogenase E1 component subunit beta: K9S39_22915, K9S39_23000. Then: 3-Methyl-1-hydroxybutyl-ThPP + Enzyme N6-(lipoyl)lysine <=> [Dihydrolipoyllysine-residue (2-methylpropanoyl)transferase] S-(3-methylbutanoyl)dihydrolipoyllysine + Thiamin diphosphate (R07602, EC 1.2.4.4). Catalysed by 2-oxoisovalerate dehydrogenase E1 component subunit alpha: pdhA; 2-oxoisovalerate dehydrogenase E1 component subunit beta: K9S39_22915, K9S39_23000.
(3) [Dihydrolipoyllysine-residue (2-methylpropanoyl)transferase] S-(3-methylbutanoyl)dihydrolipoyllysine <=> 3-Methylbutanoyl-CoA + Enzyme N6-(dihydrolipoyl)lysine. 3-Methylbutanoyl-CoA + Enzyme N6-(dihydrolipoyl)lysine <=> CoA + [Dihydrolipoyllysine-residue (2-methylpropanoyl)transferase] S-(3-methylbutanoyl)dihydrolipoyllysine (R04097, EC 2.3.1.168). Catalysed by 2-oxoisovalerate dehydrogenase E2 component (dihydrolipoyl transacylase): K9S39_02820, K9S39_22920, K9S39_23005.
(4) Enzyme N6-(dihydrolipoyl)lysine <=> Enzyme N6-(lipoyl)lysine. Reaction R07618 (lpdA), as in step 6 of module M00009.
(5) From the product of step 3: 3-Methylbutanoyl-CoA <=> 3-Methylcrotonyl-CoA. 3-Methylbutanoyl-CoA + FAD <=> 3-Methylcrotonyl-CoA + FADH2 (R04095, EC 1.3.8.7). Catalysed by acyl-CoA dehydrogenase: K9S39_10115, K9S39_12795, K9S39_34590, K9S39_39655.
(6) 3-Methylcrotonyl-CoA <=> 3-Methylglutaconyl-CoA. ATP + 3-Methylcrotonyl-CoA + HCO3- <=> ADP + Orthophosphate + 3-Methylglutaconyl-CoA (R04138, EC 6.4.1.4). Catalysed by 3-methylcrotonyl-CoA carboxylase alpha subunit: K9S39_28670; 3-methylcrotonyl-CoA carboxylase beta subunit: K9S39_28675.
(7) 3-Methylglutaconyl-CoA <=> (S)-3-Hydroxy-3-methylglutaryl-CoA. Reaction R02085.
(8) (S)-3-Hydroxy-3-methylglutaryl-CoA <=> Acetoacetate. (S)-3-Hydroxy-3-methylglutaryl-CoA <=> Acetyl-CoA + Acetoacetate (R01360, EC 4.1.3.4). Catalysed by hydroxymethylglutaryl-CoA lyase: K9S39_28665.

## De novo pyrimidine biosynthesis, glutamine (+ PRPP) => UMP (module M00051, partly present)
(1) L-Glutamine <=> Carbamoyl phosphate. Reaction R00575 (carB, carA), as in step 2 of module M00978.
(2) Carbamoyl phosphate <=> N-Carbamoyl-L-aspartate. Carbamoyl phosphate + L-Aspartate <=> Orthophosphate + N-Carbamoyl-L-aspartate (R01397, EC 2.1.3.2). Catalysed by aspartate carbamoyltransferase catalytic subunit: K9S39_35770.
(3) N-Carbamoyl-L-aspartate <=> (S)-Dihydroorotate. (S)-Dihydroorotate + H2O <=> N-Carbamoyl-L-aspartate (R01993, EC 3.5.2.3). Catalysed by dihydroorotase: K9S39_35775.
(4) (S)-Dihydroorotate <=> Orotate. (S)-Dihydroorotate + Quinone <=> Orotate + Hydroquinone (R01868, EC 1.3.5.2). Catalysed by dihydroorotate dehydrogenase: K9S39_35795.
(5) Orotate + 5-Phospho-alpha-D-ribose 1-diphosphate <=> Orotidine 5'-phosphate. Orotidine 5'-phosphate + Diphosphate <=> Orotate + 5-Phospho-alpha-D-ribose 1-diphosphate (R01870, EC 2.4.2.10). Catalysed by orotate phosphoribosyltransferase: pyrE (K9S39_23890).
(6) Orotidine 5'-phosphate <=> UMP. Orotidine 5'-phosphate <=> UMP + CO2 (R00965, EC 4.1.1.23). Catalysed by orotidine-5'-phosphate decarboxylase: pyrF (K9S39_35800).

## Siroheme biosynthesis, glutamyl-tRNA => siroheme (module M00846, partly present)
(1) L-Glutamyl-tRNA(Glu) <=> (S)-4-Amino-5-oxopentanoate. Reaction R04109.
(2) (S)-4-Amino-5-oxopentanoate <=> 5-Aminolevulinate. Reaction R02272 (hemL), as in step 3 of module M00121.
(3) 5-Aminolevulinate <=> Porphobilinogen. Reaction R00036 (hemB), as in step 4 of module M00121.
(4) Porphobilinogen <=> Hydroxymethylbilane. Reaction R00084 (hemC), as in step 5 of module M00121.
(5) Hydroxymethylbilane <=> Uroporphyrinogen III. Reaction R03165.
(6) Uroporphyrinogen III <=> Precorrin 2. 2 S-Adenosyl-L-methionine + Uroporphyrinogen III <=> 2 S-Adenosyl-L-homocysteine + Precorrin 2 (R03194, EC 2.1.1.107). Catalysed by uroporphyrin-III C-methyltransferase / precorrin-2 dehydrogenase / sirohydrochlorin ferrochelatase: cobA (K9S39_35360).
(7) Precorrin 2 <=> Sirohydrochlorin. Precorrin 2 + NAD+ <=> Sirohydrochlorin + NADH + H+ (R03947, EC 1.3.1.76). Catalysed by uroporphyrin-III C-methyltransferase / precorrin-2 dehydrogenase / sirohydrochlorin ferrochelatase: cobA.
(8) Sirohydrochlorin <=> Siroheme. Siroheme + 2 H+ <=> Fe2+ + Sirohydrochlorin (R02864, EC 4.99.1.4). Catalysed by uroporphyrin-III C-methyltransferase / precorrin-2 dehydrogenase / sirohydrochlorin ferrochelatase: cobA.

## Adenine ribonucleotide degradation, AMP => Urate (module M00958, partly present)
(1) AMP <=> IMP. Reaction R00181.
(2) IMP <=> Inosine. IMP + H2O <=> Inosine + Orthophosphate (R01126, EC 3.1.3.5). Catalysed by 5'-nucleotidase: K9S39_19905, K9S39_35295; 5'-nucleotidase: K9S39_28305.
(3) From the substrate of step 1: AMP <=> Adenosine. AMP + H2O <=> Adenosine + Orthophosphate (R00183, EC 3.1.3.5). Catalysed by 5'-nucleotidase: K9S39_19905, K9S39_35295; 5'-nucleotidase: K9S39_28305.
(4) Adenosine <=> Inosine. Adenosine + H2O <=> Inosine + Ammonia (R01560, EC 3.5.4.4). Catalysed by adenosine deaminase: K9S39_17655; purine-nucleoside/S-methyl-5'-thioadenosine phosphorylase / adenosine deaminase: pgeF (K9S39_32680).
(5) Inosine <=> Hypoxanthine. Inosine + Orthophosphate <=> Hypoxanthine + alpha-D-Ribose 1-phosphate (R01863, EC 2.4.2.1). Catalysed by purine-nucleoside phosphorylase: K9S39_17555; purine-nucleoside/S-methyl-5'-thioadenosine phosphorylase / adenosine deaminase: pgeF.
(6) Hypoxanthine <=> Xanthine. Hypoxanthine + NAD+ + H2O <=> Xanthine + NADH + H+ (R01768, EC 1.17.1.4). Catalysed by xanthine dehydrogenase YagR molybdenum-binding subunit: K9S39_38805; xanthine dehydrogenase YagT iron-sulfur-binding subunit: K9S39_02230, K9S39_38815.
(7) Xanthine <=> Urate. Reaction R02103 (K9S39_38805, K9S39_02230, K9S39_38815), as in step 1 of module M00546.

## Shikimate pathway, phosphoenolpyruvate + erythrose-4P => chorismate (module M00022, partly present)
(1) Phosphoenolpyruvate + D-Erythrose 4-phosphate <=> 2-Dehydro-3-deoxy-D-arabino-heptonate 7-phosphate. Phosphoenolpyruvate + D-Erythrose 4-phosphate + H2O <=> 2-Dehydro-3-deoxy-D-arabino-heptonate 7-phosphate + Orthophosphate (R01826, EC 2.5.1.54). Catalysed by 3-deoxy-7-phosphoheptulonate synthase: K9S39_32495, K9S39_36175.
(2) 2-Dehydro-3-deoxy-D-arabino-heptonate 7-phosphate <=> 3-Dehydroquinate. 2-Dehydro-3-deoxy-D-arabino-heptonate 7-phosphate <=> 3-Dehydroquinate + Orthophosphate (R03083, EC 4.2.3.4). Catalysed by 3-dehydroquinate synthase: aroB (K9S39_35730).
(3) 3-Dehydroquinate <=> 3-Dehydroshikimate. 3-Dehydroquinate <=> 3-Dehydroshikimate + H2O (R03084, EC 4.2.1.10). Catalysed by 3-dehydroquinate dehydratase II: aroQ (K9S39_35735).
(4) 3-Dehydroshikimate <=> Shikimate. Reaction R02413.
(5) Shikimate <=> Shikimate 3-phosphate. Reaction R02412.
(6) Shikimate 3-phosphate <=> 5-O-(1-Carboxyvinyl)-3-phosphoshikimate. Phosphoenolpyruvate + Shikimate 3-phosphate <=> Orthophosphate + 5-O-(1-Carboxyvinyl)-3-phosphoshikimate (R03460, EC 2.5.1.19). Catalysed by 3-phosphoshikimate 1-carboxyvinyltransferase: aroA (K9S39_16345).
(7) 5-O-(1-Carboxyvinyl)-3-phosphoshikimate <=> Chorismate. 5-O-(1-Carboxyvinyl)-3-phosphoshikimate <=> Chorismate + Orthophosphate (R01714, EC 4.2.3.5). Catalysed by chorismate synthase: aroC (K9S39_35720).

## Phenylacetate degradation, phenylaxetate => acetyl-CoA/succinyl-CoA (module M00878, partly present)
(1) Phenylacetic acid <=> Phenylacetyl-CoA. ATP + Phenylacetic acid + CoA <=> AMP + Diphosphate + Phenylacetyl-CoA (R02539, EC 6.2.1.30). Catalysed by phenylacetate-CoA ligase: paaF (K9S39_37310).
(2) Phenylacetyl-CoA <=> 2-(1,2-Epoxy-1,2-dihydrophenyl)acetyl-CoA. Phenylacetyl-CoA + Oxygen + NADPH + H+ <=> 2-(1,2-Epoxy-1,2-dihydrophenyl)acetyl-CoA + H2O + NADP+ (R09838, EC 1.14.13.149). Catalysed by ring-1,2-phenylacetyl-CoA epoxidase subunit PaaA: paaA (K9S39_22870); ring-1,2-phenylacetyl-CoA epoxidase subunit PaaB: paaB (K9S39_22865); ring-1,2-phenylacetyl-CoA epoxidase subunit PaaC: paaC (K9S39_22860); ring-1,2-phenylacetyl-CoA epoxidase subunit PaaD: paaJ (K9S39_22855); ring-1,2-phenylacetyl-CoA epoxidase subunit PaaE: paaK (K9S39_22850).
(3) 2-(1,2-Epoxy-1,2-dihydrophenyl)acetyl-CoA <=> 2-Oxepin-2(3H)-ylideneacetyl-CoA. Reaction R09837.
(4) 2-Oxepin-2(3H)-ylideneacetyl-CoA <=> 3-Oxo-5,6-dehydrosuberyl-CoA semialdehyde. Reaction R09836.
(5) 3-Oxo-5,6-dehydrosuberyl-CoA semialdehyde <=> 3-Oxo-5,6-dehydrosuberyl-CoA. Reaction R09820.
(6) 3-Oxo-5,6-dehydrosuberyl-CoA <=> 5-Carboxy-2-pentenoyl-CoA. Reaction R09839.
(7) 5-Carboxy-2-pentenoyl-CoA <=> (3S)-3-Hydroxyadipyl-CoA. 5-Carboxy-2-pentenoyl-CoA + H2O <=> (3S)-3-Hydroxyadipyl-CoA (R06942, EC 4.2.1.17). Catalysed by enoyl-CoA hydratase: K9S39_15235; 3-hydroxyacyl-CoA dehydrogenase / enoyl-CoA hydratase / 3-hydroxybutyryl-CoA epimerase: K9S39_08120.
(8) (3S)-3-Hydroxyadipyl-CoA <=> 3-Oxoadipyl-CoA. (3S)-3-Hydroxyadipyl-CoA + NAD+ <=> 3-Oxoadipyl-CoA + NADH + H+ (R06941, EC 1.1.1.157, 1.1.1.35). Catalysed by 3-hydroxybutyryl-CoA dehydrogenase: K9S39_09155, K9S39_22895; 3-hydroxyacyl-CoA dehydrogenase / enoyl-CoA hydratase / 3-hydroxybutyryl-CoA epimerase: K9S39_08120.
(9) 3-Oxoadipyl-CoA <=> Succinyl-CoA. Succinyl-CoA + Acetyl-CoA <=> CoA + 3-Oxoadipyl-CoA (R00829, EC 2.3.1.16). Catalysed by acetyl-CoA acyltransferase: K9S39_08230, K9S39_31380, K9S39_12655.

## NAD biosynthesis, tryptophan => quinolinate => NAD (module M00912, partly present)
(1) L-Tryptophan <=> L-Formylkynurenine. L-Tryptophan + Oxygen <=> L-Formylkynurenine (R00678, EC 1.13.11.11). Catalysed by tryptophan 2,3-dioxygenase: K9S39_23905.
(2) L-Formylkynurenine <=> L-Kynurenine. Reaction R01959.
(3) L-Kynurenine <=> 3-Hydroxy-L-kynurenine. Reaction R01960.
(4) 3-Hydroxy-L-kynurenine <=> 3-Hydroxyanthranilate. 3-Hydroxy-L-kynurenine + H2O <=> 3-Hydroxyanthranilate + L-Alanine (R02668, EC 3.7.1.3). Catalysed by kynureninase: kynU (K9S39_23910).
(5) 3-Hydroxyanthranilate <=> 2-Amino-3-carboxymuconate semialdehyde. Reaction R02665.
(6) 2-Amino-3-carboxymuconate semialdehyde <=> Quinolinate. Quinolinate + H2O <=> 2-Amino-3-carboxymuconate semialdehyde (R04293). Non-enzymatic.
(7) Quinolinate <=> Nicotinate D-ribonucleotide. Nicotinate D-ribonucleotide + Diphosphate + CO2 <=> Quinolinate + 5-Phospho-alpha-D-ribose 1-diphosphate (R03348, EC 2.4.2.19). Catalysed by nicotinate-nucleotide pyrophosphorylase (carboxylating): nadC (K9S39_20425).
(8) Nicotinate D-ribonucleotide <=> Deamino-NAD+. ATP + Nicotinate D-ribonucleotide <=> Diphosphate + Deamino-NAD+ (R03005, EC 2.7.7.18). Catalysed by nicotinate-nucleotide adenylyltransferase: nadD (K9S39_29410).
(9) Deamino-NAD+ <=> NAD+. ATP + Deamino-NAD+ + Ammonia <=> AMP + Diphosphate + NAD+ (R00189, EC 6.3.1.5). Catalysed by NAD+ synthase: nadE (K9S39_15200).

## Thiamine biosynthesis, prokaryotes, AIR (+ DXP/glycine) => TMP/TPP (module M00895, partly present)
(1) Sulfur-carrier protein <=> Adenylyl-[sulfur-carrier protein]. Reaction R07459.
(2) Adenylyl-[sulfur-carrier protein] <=> Thiocarboxy-[sulfur-carrier protein]. Reaction R07461.
(3) New starting compound: Glycine <=> Iminoglycine. Glycine + Oxygen <=> Iminoglycine + Hydrogen peroxide (R07463, EC 1.4.3.19). Catalysed by glycine oxidase: thiO (K9S39_32535).
(4) 1-Deoxy-D-xylulose 5-phosphate + Iminoglycine + Thiocarboxy-[sulfur-carrier protein] <=> 2-[(2R,5Z)-2-Carboxy-4-methylthiazol-5(2H)-ylidene]ethyl phosphate. 1-Deoxy-D-xylulose 5-phosphate + Iminoglycine + Thiocarboxy-[sulfur-carrier protein] <=> 2-[(2R,5Z)-2-Carboxy-4-methylthiazol-5(2H)-ylidene]ethyl phosphate + Sulfur-carrier protein + 2 H2O (R10247, EC 2.8.1.10). Catalysed by thiazole synthase: K9S39_32525.
(5) 2-[(2R,5Z)-2-Carboxy-4-methylthiazol-5(2H)-ylidene]ethyl phosphate <=> 2-(2-Carboxy-4-methylthiazol-5-yl)ethyl phosphate. Reaction R09977.
(6) New starting compound: Aminoimidazole ribotide <=> 4-Amino-2-methyl-5-(phosphooxymethyl)pyrimidine. Aminoimidazole ribotide + S-Adenosyl-L-methionine <=> 4-Amino-2-methyl-5-(phosphooxymethyl)pyrimidine + 5'-Deoxyadenosine + L-Methionine + Formate + CO (R03472, EC 4.1.99.17). Catalysed by phosphomethylpyrimidine synthase: thiC (K9S39_22365).
(7) 4-Amino-2-methyl-5-(phosphooxymethyl)pyrimidine <=> 4-Amino-5-hydroxymethyl-2-methylpyrimidine diphosphate. ATP + 4-Amino-2-methyl-5-(phosphooxymethyl)pyrimidine <=> ADP + 4-Amino-5-hydroxymethyl-2-methylpyrimidine diphosphate (R04509, EC 2.7.4.7). Catalysed by hydroxymethylpyrimidine/phosphomethylpyrimidine kinase: thiD (K9S39_14645).
(8) 4-Amino-5-hydroxymethyl-2-methylpyrimidine diphosphate + 2-(2-Carboxy-4-methylthiazol-5-yl)ethyl phosphate <=> Thiamin monophosphate. 4-Amino-5-hydroxymethyl-2-methylpyrimidine diphosphate + 2-(2-Carboxy-4-methylthiazol-5-yl)ethyl phosphate <=> Thiamin monophosphate + Diphosphate + CO2 (R10712, EC 2.5.1.3). Catalysed by thiamine-phosphate pyrophosphorylase: thiE (K9S39_32550).
(9) Thiamin monophosphate <=> Thiamin diphosphate. Reaction R00617.

## Methylcitrate cycle (module M00982, partly present)
(1) Oxaloacetate + Propanoyl-CoA <=> 2-Methylcitrate. Reaction R00931.
(2) 2-Methylcitrate <=> 2-Methyl-trans-aconitate. Reaction R11263.
(3) 2-Methyl-trans-aconitate <=> (Z)-But-2-ene-1,2,3-tricarboxylate. Reaction R11264.
(4) (Z)-But-2-ene-1,2,3-tricarboxylate <=> (2S,3R)-3-Hydroxybutane-1,2,3-tricarboxylate. (2S,3R)-3-Hydroxybutane-1,2,3-tricarboxylate <=> (Z)-But-2-ene-1,2,3-tricarboxylate + H2O (R04425, EC 4.2.1.99). Catalysed by aconitate hydratase A / 2-methylisocitrate dehydratase: K9S39_02255, acnA.
(5) (2S,3R)-3-Hydroxybutane-1,2,3-tricarboxylate <=> Succinate. (2S,3R)-3-Hydroxybutane-1,2,3-tricarboxylate <=> Pyruvate + Succinate (R00409, EC 4.1.3.30). Catalysed by isocitrate/methylisocitrate lyase: aceA.
(6) Succinate <=> Fumarate. Reaction R02164 (K9S39_16895, sdhA, K9S39_32860, K9S39_16900, K9S39_17830, K9S39_32855, sdhC, K9S39_32865, K9S39_17820), as in step 8 of module M00009.
(7) Fumarate <=> (S)-Malate. Reaction R01082 (K9S39_17050, K9S39_17090), as in step 9 of module M00009.
(8) (S)-Malate <=> Oxaloacetate. Reaction R00342 (K9S39_18035), as in step 10 of module M00009.

## Tryptophan biosynthesis, chorismate => tryptophan (module M00023, partly present)
(1) Chorismate <=> Anthranilate. Reaction R00985 or R00986.
(2) Anthranilate <=> N-(5-Phospho-D-ribosyl)anthranilate. N-(5-Phospho-D-ribosyl)anthranilate + Diphosphate <=> Anthranilate + 5-Phospho-alpha-D-ribose 1-diphosphate (R01073, EC 2.4.2.18). Catalysed by anthranilate phosphoribosyltransferase: trpD (K9S39_32355).
(3) N-(5-Phospho-D-ribosyl)anthranilate <=> 1-(2-Carboxyphenylamino)-1-deoxy-D-ribulose 5-phosphate (R03509, EC 5.3.1.24). Catalysed by phosphoribosyl isomerase A: priA.
(4) 1-(2-Carboxyphenylamino)-1-deoxy-D-ribulose 5-phosphate <=> Indoleglycerol phosphate. 1-(2-Carboxyphenylamino)-1-deoxy-D-ribulose 5-phosphate <=> Indoleglycerol phosphate + CO2 + H2O (R03508, EC 4.1.1.48). Catalysed by indole-3-glycerol phosphate synthase: trpC (K9S39_32905).
(5) Indoleglycerol phosphate <=> L-Tryptophan. L-Serine + Indoleglycerol phosphate <=> L-Tryptophan + D-Glyceraldehyde 3-phosphate + H2O (R02722, EC 4.2.1.20). Catalysed by tryptophan synthase alpha chain: trpA (K9S39_32915); tryptophan synthase beta chain: trpB (K9S39_32910).

## Pyrimidine degradation, uracil => beta-alanine, thymine => 3-aminoisobutanoate (module M00046, partly present)
(1) Uracil <=> 5,6-Dihydrouracil. Reaction R00978 or R00977.
(2) 5,6-Dihydrouracil <=> 3-Ureidopropionate. 5,6-Dihydrouracil + H2O <=> 3-Ureidopropionate (R02269, EC 3.5.2.2). Catalysed by dihydropyrimidinase: hydA (K9S39_10915).
(3) 3-Ureidopropionate <=> beta-Alanine. 3-Ureidopropionate + H2O <=> beta-Alanine + CO2 + Ammonia (R00905, EC 3.5.1.6). Catalysed by beta-ureidopropionase: K9S39_10935; beta-ureidopropionase / N-carbamoyl-L-amino-acid hydrolase: K9S39_27255.
(4) New starting compound: Thymine <=> (R)-5,6-Dihydrothymine. Reaction R01415 or R11026.
(5) (R)-5,6-Dihydrothymine <=> (R)-3-Ureidoisobutyrate. (R)-5,6-Dihydrothymine + H2O <=> (R)-3-Ureidoisobutyrate (R03055, EC 3.5.2.2). Catalysed by dihydropyrimidinase: hydA.
(6) (R)-3-Ureidoisobutyrate <=> (R)-3-Amino-2-methylpropanoate. (R)-3-Ureidoisobutyrate + H2O <=> (R)-3-Amino-2-methylpropanoate + CO2 + Ammonia (R04666, EC 3.5.1.6). Catalysed by beta-ureidopropionase: K9S39_10935; beta-ureidopropionase / N-carbamoyl-L-amino-acid hydrolase: K9S39_27255.

## Guanine ribonucleotide biosynthesis, IMP => GDP,GTP (module M00050, partly present)
(1) IMP <=> Xanthosine 5'-phosphate. Reaction R01130.
(2) Xanthosine 5'-phosphate <=> GMP. ATP + Xanthosine 5'-phosphate + Ammonia <=> AMP + Diphosphate + GMP (R01230, EC 6.3.5.2). Catalysed by GMP synthase (glutamine-hydrolysing): guaA (K9S39_18270). Alternatively: ATP + Xanthosine 5'-phosphate + L-Glutamine + H2O <=> AMP + Diphosphate + GMP + L-Glutamate (R01231, EC 6.3.5.2). Catalysed by GMP synthase (glutamine-hydrolysing): guaA.
(3) GMP <=> GDP. ATP + GMP <=> ADP + GDP (R00332, EC 2.7.4.8). Catalysed by guanylate kinase: gmk (K9S39_35810).
(4) GDP <=> GTP. ATP + GDP <=> ADP + GTP (R00330, EC 2.7.4.6). Catalysed by nucleoside-diphosphate kinase: ndk.

## Tyrosine degradation, tyrosine => homogentisate (module M00044, partly present)
(1) L-Tyrosine <=> 3-(4-Hydroxyphenyl)pyruvate. L-Tyrosine + 2-Oxoglutarate <=> 3-(4-Hydroxyphenyl)pyruvate + L-Glutamate (R00734, EC 2.6.1.1, 2.6.1.9). Catalysed by aspartate aminotransferase: K9S39_25000, K9S39_40490; aspartate aminotransferase: K9S39_38045; histidinol-phosphate aminotransferase: hisC, K9S39_32820, cobC.
(2) 3-(4-Hydroxyphenyl)pyruvate <=> Homogentisate. 3-(4-Hydroxyphenyl)pyruvate + Oxygen <=> Homogentisate + CO2 (R02521, EC 1.13.11.27). Catalysed by 4-hydroxyphenylpyruvate dioxygenase: hppD (K9S39_28005).
(3) Homogentisate <=> 4-Maleylacetoacetate. Homogentisate + Oxygen <=> 4-Maleylacetoacetate (R02519, EC 1.13.11.5). Catalysed by homogentisate 1,2-dioxygenase: hmgA (K9S39_34485).
(4) 4-Maleylacetoacetate <=> 4-Fumarylacetoacetate. Reaction R03181.
(5) 4-Fumarylacetoacetate <=> Acetoacetate + Fumarate. Acetoacetate + Fumarate <=> 4-Fumarylacetoacetate + H2O (R01364, EC 3.7.1.2). Catalysed by fumarylacetoacetase: fahA (K9S39_24810).

## F420 biosynthesis, archaea (module M00378, partly present)
(1) 5-Amino-6-(1-D-ribitylamino)uracil <=> 5-Amino-5-(4-hydroxybenzyl)-6-(D-ribitylimino)-5,6-dihydrouracil. 5-Amino-6-(1-D-ribitylamino)uracil + L-Tyrosine + S-Adenosyl-L-methionine <=> 5-Amino-5-(4-hydroxybenzyl)-6-(D-ribitylimino)-5,6-dihydrouracil + Iminoglycine + L-Methionine + 5'-Deoxyadenosine (R12161, EC 2.5.1.147). Catalysed by FO synthase: K9S39_25675.
(2) 5-Amino-5-(4-hydroxybenzyl)-6-(D-ribitylimino)-5,6-dihydrouracil <=> 7,8-Didemethyl-8-hydroxy-5-deazariboflavin. 5-Amino-5-(4-hydroxybenzyl)-6-(D-ribitylimino)-5,6-dihydrouracil + S-Adenosyl-L-methionine <=> 7,8-Didemethyl-8-hydroxy-5-deazariboflavin + Ammonia + L-Methionine + 5'-Deoxyadenosine (R12162, EC 4.3.1.32). Catalysed by FO synthase: K9S39_25675.
(3) New starting compound: (2S)-2-Phospholactate <=> (2S)-Lactyl-2-diphospho-5'-guanosine. (2S)-2-Phospholactate + GTP <=> (2S)-Lactyl-2-diphospho-5'-guanosine + Diphosphate (R09397, EC 2.7.7.68). Catalysed by 2-phospho-L-lactate/phosphoenolpyruvate guanylyltransferase: cofC (K9S39_14685).
